One subsystem of 1359162.3 (emmamglass/PATHGENN), a genome-scale metabolic model of Anaplasma phagocytophilum str. Webster: 9 reactions and 7 genes.
The model file names no subsystems; reactions are grouped by the subsystem or pathway that their identifiers have in BiGG, VMH, KEGG or MetaCyc, so a group may be only a fragment of its pathway.
The model names genes by KEGG entries, such as halc:EY643_07630. These are probably homologs, not this organism's own genes.

1. N-Acetylputrescine:oxygen, EC 1.4.3.4
   N-Acetylputrescine + H2O + O2 => N4-Acetylaminobutanal + NH3 + H2O2  (cytosol)
   Genes: halc:EY643_07630

2. L-erythro-4-Hydroxyglutamate:2-oxoglutarate aminotransferase, EC 2.6.1.1, 2.6.1.23
   (2S,4R)-2-amino-4-hydroxypentanedioate + 2-Oxoglutarate <=> (2R)-2-hydroxy-4-oxopentanedioate + L-Glutamate  (cytosol)
   Genes: aph:APH_0660

3. Amino-Acid N-Acetyltransferase, EC 2.3.1.1
   Acetyl-CoA + L-Glutamate => N-Acetyl-L-glutamate + CoA + H+  (cytosol)
   Genes: ccup:BKK81_03775

4. ACETYLGLUTKIN-RXN, EC 2.7.2.8
   ATP + N-Acetyl-L-glutamate <=> n-acetylglutamyl-phosphate + ADP  (cytosol)
   Genes: aph:APH_0422

5. L-Glutamate 5-semialdehyde:NAD+ oxidoreductase, EC 1.2.1.88, 1.5.1.12
   L-Glutamate5-semialdehyde + H2O + NAD <=> NADH + L-Glutamate + 2 H+  (cytosol)
   Genes: apd:YYY_03170

6. 2-N-acetyl-L-ornithine:2-oxoglutarate 5-aminotransferase, EC 2.6.1.11
   N-Acetylornithine + 2-Oxoglutarate <=> 2-Acetamido-5-oxopentanoate + L-Glutamate  (cytosol)
   Genes: aph:APH_0945

7. L-erythro-4-Hydroxyglutamate:NAD+ oxidoreductase, EC 1.5.1.12, 1.5.99.8
   4-Hydroxy-L-glutamate + NADH + 2 H+ <=> L-4-Hydroxyglutamatesemialdehyde + H2O + NAD  (cytosol)
   Genes: apd:YYY_03170

8. 4-Guanidinobutanamide amidohydrolase, EC 3.5.1.4
   4-Guanidinobutanamide + H2O => 4-Guanidinobutanoate + NH3  (cytosol)
   Genes: lagg:B0E33_10030

9. L-Proline:NAD+ 5-oxidoreductase, EC 1.5.1.2
   L-Proline + NAD => NADH + 2 H+ + 1-Pyrroline-5-carboxylate  (cytosol)

Subsystem: Arginine and proline metabolism